# Riboflavin metabolism - Chlamydia psittaci 01DC12
KEGG pathway cpsd00740
Organism: Chlamydia psittaci 01DC12 (Prokaryotes > Bacteria > Chlamydiota > Chlamydia)
Projected from a reference pathway through KEGG orthologs, so not all of it need apply to this organism.
Class: Metabolism > Metabolism of cofactors and vitamins

Riboflavin biosynthesis, plants and bacteria, GTP => riboflavin/FMN/FAD (module M00125, partly present):
1) GTP => 2,5-Diamino-6-(5-phospho-D-ribosylamino)pyrimidin-4(3H)-one. GTP + 4 H2O <=> Formate + 2,5-Diamino-6-(5-phospho-D-ribosylamino)pyrimidin-4(3H)-one + 2 Orthophosphate (R00425, EC 3.5.4.25). Catalysed by 3,4-dihydroxy 2-butanone 4-phosphate synthase / GTP cyclohydrolase II: ribA (BN356_8841).
2) 2,5-Diamino-6-(5-phospho-D-ribosylamino)pyrimidin-4(3H)-one => 5-Amino-6-(5'-phosphoribosylamino)uracil. 2,5-Diamino-6-(5-phospho-D-ribosylamino)pyrimidin-4(3H)-one + H2O <=> 5-Amino-6-(5'-phosphoribosylamino)uracil + Ammonia (R03459, EC 3.5.4.26). Catalysed by diaminohydroxyphosphoribosylaminopyrimidine deaminase / 5-amino-6-(5-phosphoribosylamino)uracil reductase: ribD (BN356_8851).
3) 5-Amino-6-(5'-phosphoribosylamino)uracil => 5-Amino-6-(5'-phospho-D-ribitylamino)uracil. 5-Amino-6-(5'-phospho-D-ribitylamino)uracil + NADP+ <=> 5-Amino-6-(5'-phosphoribosylamino)uracil + NADPH + H+ (R03458, EC 1.1.1.193). Catalysed by diaminohydroxyphosphoribosylaminopyrimidine deaminase / 5-amino-6-(5-phosphoribosylamino)uracil reductase: ribD.
4) 5-Amino-6-(5'-phospho-D-ribitylamino)uracil => 5-Amino-6-(1-D-ribitylamino)uracil. Reaction R07280. No gene is listed for this step.
5) New starting compound: D-Ribulose 5-phosphate => L-3,4-Dihydroxybutan-2-one 4-phosphate. D-Ribulose 5-phosphate <=> L-3,4-Dihydroxybutan-2-one 4-phosphate + Formate (R07281, EC 4.1.99.12). Catalysed by 3,4-dihydroxy 2-butanone 4-phosphate synthase / GTP cyclohydrolase II: ribA.
6) 5-Amino-6-(1-D-ribitylamino)uracil + L-3,4-Dihydroxybutan-2-one 4-phosphate => 6,7-Dimethyl-8-(D-ribityl)lumazine. 5-Amino-6-(1-D-ribitylamino)uracil + L-3,4-Dihydroxybutan-2-one 4-phosphate <=> 6,7-Dimethyl-8-(D-ribityl)lumazine + 2 H2O + Orthophosphate (R04457, EC 2.5.1.78). Catalysed by 6,7-dimethyl-8-ribityllumazine synthase: ribH (BN356_8831).
7) 6,7-Dimethyl-8-(D-ribityl)lumazine => Riboflavin. 2 6,7-Dimethyl-8-(D-ribityl)lumazine <=> Riboflavin + 5-Amino-6-(1-D-ribitylamino)uracil (R00066, EC 2.5.1.9). Catalysed by riboflavin synthase: ribC (BN356_2211).
8) Riboflavin => FMN. ATP + Riboflavin <=> ADP + FMN (R00549, EC 2.7.1.26). Catalysed by riboflavin kinase / FMN adenylyltransferase: ribF (BN356_4581).
9) FMN => FAD. ATP + FMN <=> Diphosphate + FAD (R00161, EC 2.7.7.2). Catalysed by riboflavin kinase / FMN adenylyltransferase: ribF.

Further reactions:
Dimethylallyl phosphate + Reduced FMN => Prenylated FMNH2. Dimethylallyl phosphate + Reduced FMN <=> Prenylated FMNH2 + Orthophosphate (R11225, EC 2.5.1.129). Catalysed by flavin prenyltransferase: BN356_5131.
Prenol => Dimethylallyl phosphate. Prenol + ATP <=> Dimethylallyl phosphate + ADP (R12897, EC 2.7.1.-). Catalysed by hydroxyethylthiazole kinase: thiM (BN356_2121).
